One subsystem of Gut microbiome atlas model msp_0437c, a genome-scale metabolic model of Actinomyces oris (metagenomic species pangenome msp_0437c): 163 reactions.
The model file names no subsystems; reactions are grouped by the subsystem or pathway that their identifiers have in BiGG, VMH, KEGG or MetaCyc, so a group may be only a fragment of its pathway.

reaction | equation | compartment | EC | gene rule | PMID
t_Cl | Cl- [boundary] ⇌ Cl- [cytosol] | several | - | - | -
t_Sulfate | Sulfate [boundary] ⇌ Sulfate [cytosol] | several | - | - | -
t_Cu2+ | Cu2+ [boundary] ⇌ Cu2+ [cytosol] | several | - | - | -
t_Mg | Mg [boundary] ⇌ Mg [cytosol] | several | - | - | -
t_Ca2+ | Ca2+ [boundary] ⇌ Ca2+ [cytosol] | several | - | - | -
t_NH3 | NH3 [boundary] ⇌ NH3 [cytosol] | several | - | - | -
t_H2O | H2O [boundary] ⇌ H2O [cytosol] | several | - | - | -
t_Biomass | Biomass [boundary] ⇌ Biomass [cytosol] | several | - | - | -
t_Butyrate | Butyrate [boundary] ⇌ Butyrate [cytosol] | several | - | - | -
t_D-Lactate | D-Lactate [boundary] ⇌ D-Lactate [cytosol] | several | - | - | -
t_Ethanol | Ethanol [boundary] ⇌ Ethanol [cytosol] | several | - | - | -
t_Formate | Formate [boundary] ⇌ Formate [cytosol] | several | - | - | -
t_H2 | H2 [boundary] ⇌ H2 [cytosol] | several | - | - | -
t_L-Lactate | L-Lactate [boundary] ⇌ L-Lactate [cytosol] | several | - | - | -
t_Nitrite | Nitrite [boundary] ⇌ Nitrite [cytosol] | several | - | - | -
t_Phosphate | Phosphate [boundary] ⇌ Phosphate [cytosol] | several | - | - | -
t_Propionate | Propionate [boundary] ⇌ Propionate [cytosol] | several | - | - | -
t_O2 | O2 [boundary] ⇌ O2 [cytosol] | several | - | - | -
t_D-Glucose | D-Glucose [boundary] ⇌ D-Glucose [cytosol] | several | - | - | -
t_CO2 | CO2 [boundary] ⇌ CO2 [cytosol] | several | - | - | -
t_Acetate | Acetate [boundary] ⇌ Acetate [cytosol] | several | - | - | -
t_Succinate | Succinate [boundary] ⇌ Succinate [cytosol] | several | - | - | -
t_H2S | H2S [boundary] ⇌ H2S [cytosol] | several | - | - | -
t_Fe2 | Fe2+ [boundary] ⇌ Fe2+ [cytosol] | several | - | - | -
t_fe3 | fe3 [boundary] ⇌ fe3 [cytosol] | several | - | - | -
t_Acetaldehyde | Acetaldehyde [boundary] ⇌ Acetaldehyde [cytosol] | several | - | - | -
t_Adenosine | Adenosine [boundary] ⇌ Adenosine [cytosol] | several | - | - | -
t_AMP | AMP [boundary] ⇌ AMP [cytosol] | several | - | - | -
t_Amylotriose | Amylotriose [boundary] ⇌ Amylotriose [cytosol] | several | - | - | -
t_BIOT | BIOT [boundary] ⇌ BIOT [cytosol] | several | - | - | -
t_Choline | Choline [boundary] ⇌ Choline [cytosol] | several | - | - | -
t_Cytidine | Cytidine [boundary] ⇌ Cytidine [cytosol] | several | - | - | -
t_Cytosine | Cytosine [boundary] ⇌ Cytosine [cytosol] | several | - | - | -
t_DAlanine | D-Alanine [boundary] ⇌ D-Alanine [cytosol] | several | - | - | -
t_Deoxyadenosine | Deoxyadenosine [boundary] ⇌ Deoxyadenosine [cytosol] | several | - | - | -
t_Deoxycytidine | Deoxycytidine [boundary] ⇌ Deoxycytidine [cytosol] | several | - | - | -
t_Deoxyguanosine | Deoxyguanosine [boundary] ⇌ Deoxyguanosine [cytosol] | several | - | - | -
t_Deoxyinosine | Deoxyinosine [boundary] ⇌ Deoxyinosine [cytosol] | several | - | - | -
t_Deoxyuridine | Deoxyuridine [boundary] ⇌ Deoxyuridine [cytosol] | several | - | - | -
t_DRibose | D-Ribose [boundary] ⇌ D-Ribose [cytosol] | several | - | - | -
t_DSerine | D-Serine [boundary] ⇌ D-Serine [cytosol] | several | - | - | -
t_Glycerol | Glycerol [boundary] ⇌ Glycerol [cytosol] | several | - | - | -
t_GSH | GSH [boundary] ⇌ GSH [cytosol] | several | - | - | -
t_Guanine | Guanine [boundary] ⇌ Guanine [cytosol] | several | - | - | -
t_H2S2O3 | H2S2O3 [boundary] ⇌ H2S2O3 [cytosol] | several | - | - | -
t_Heme | Heme [boundary] ⇌ Heme [cytosol] | several | - | - | -
t_Homocysteine | Homocysteine [boundary] ⇌ Homocysteine [cytosol] | several | - | - | -
t_HYXN | HYXN [boundary] ⇌ HYXN [cytosol] | several | - | - | -
t_Inosine | Inosine [boundary] ⇌ Inosine [cytosol] | several | - | - | -
t_LACT | LACT [boundary] ⇌ LACT [cytosol] | several | - | - | -
t_LAlanine | L-Alanine [boundary] ⇌ L-Alanine [cytosol] | several | - | - | -
t_LArabinose | L-Arabinose [boundary] ⇌ L-Arabinose [cytosol] | several | - | - | -
t_LArginine | L-Arginine [boundary] ⇌ L-Arginine [cytosol] | several | - | - | -
t_LAsparagine | L-Asparagine [boundary] ⇌ L-Asparagine [cytosol] | several | - | - | -
t_LAspartate | L-Aspartate [boundary] ⇌ L-Aspartate [cytosol] | several | - | - | -
t_LCysteine | L-Cysteine [boundary] ⇌ L-Cysteine [cytosol] | several | - | - | -
t_LGlutamate | L-Glutamate [boundary] ⇌ L-Glutamate [cytosol] | several | - | - | -
t_LGlutamine | L-Glutamine [boundary] ⇌ L-Glutamine [cytosol] | several | - | - | -
t_LHistidine | L-Histidine [boundary] ⇌ L-Histidine [cytosol] | several | - | - | -
t_LInositol | L-Inositol [boundary] ⇌ L-Inositol [cytosol] | several | - | - | -
t_LIsoleucine | L-Isoleucine [boundary] ⇌ L-Isoleucine [cytosol] | several | - | - | -
t_LLeucine | L-Leucine [boundary] ⇌ L-Leucine [cytosol] | several | - | - | -
t_LLysine | L-Lysine [boundary] ⇌ L-Lysine [cytosol] | several | - | - | -
t_LMethionine | L-Methionine [boundary] ⇌ L-Methionine [cytosol] | several | - | - | -
t_LPhenylalanine | L-Phenylalanine [boundary] ⇌ L-Phenylalanine [cytosol] | several | - | - | -
t_LThreonine | L-Threonine [boundary] ⇌ L-Threonine [cytosol] | several | - | - | -
t_LTryptophan | L-Tryptophan [boundary] ⇌ L-Tryptophan [cytosol] | several | - | - | -
t_LTyrosine | L-Tyrosine [boundary] ⇌ L-Tyrosine [cytosol] | several | - | - | -
t_LValine | L-Valine [boundary] ⇌ L-Valine [cytosol] | several | - | - | -
t_Maltose | Maltose [boundary] ⇌ Maltose [cytosol] | several | - | - | -
t_Niacin | Niacin [boundary] ⇌ Niacin [cytosol] | several | - | - | -
t_Ornithine | Ornithine [boundary] ⇌ Ornithine [cytosol] | several | - | - | -
t_PPi | PPi [boundary] ⇌ PPi [cytosol] | several | - | - | -
t_Pyridoxol | Pyridoxol [boundary] ⇌ Pyridoxol [cytosol] | several | - | - | -
t_XAN | XAN [boundary] ⇌ XAN [cytosol] | several | - | - | -
t_5Deoxyadenosine | 5'-Deoxyadenosine [boundary] ⇌ 5'-Deoxyadenosine [cytosol] | several | - | - | -
t_Acetoacetate | Acetoacetate [boundary] ⇌ Acetoacetate [cytosol] | several | - | - | -
t_BET | BET [boundary] ⇌ BET [cytosol] | several | - | - | -
t_Carnosine | Carnosine [boundary] ⇌ Carnosine [cytosol] | several | - | - | -
t_Citrate | Citrate [boundary] ⇌ Citrate [cytosol] | several | - | - | -
t_CysGly | Cys-Gly [boundary] ⇌ Cys-Gly [cytosol] | several | - | - | -
t_Dulcose | Dulcose [boundary] ⇌ Dulcose [cytosol] | several | - | - | -
t_Glycine | Glycine [boundary] ⇌ Glycine [cytosol] | several | - | - | -
t_Glycolaldehyde | Glycolaldehyde [boundary] ⇌ Glycolaldehyde [cytosol] | several | - | - | -
t_LProline | L-Proline [boundary] ⇌ L-Proline [cytosol] | several | - | - | -
t_Maltohexaose | Maltohexaose [boundary] ⇌ Maltohexaose [cytosol] | several | - | - | -
t_Methanol | Methanol [boundary] ⇌ Methanol [cytosol] | several | - | - | -
t_NAcetylDglucosamine | N-Acetyl-D-glucosamine [boundary] ⇌ N-Acetyl-D-glucosamine [cytosol] | several | - | - | -
t_PM | PM [boundary] ⇌ PM [cytosol] | several | - | - | -
t_Putrescine | Putrescine [boundary] ⇌ Putrescine [cytosol] | several | - | - | -
t_Pyridoxal | Pyridoxal [boundary] ⇌ Pyridoxal [cytosol] | several | - | - | -
t_Riboflavin | Riboflavin [boundary] ⇌ Riboflavin [cytosol] | several | - | - | -
t_Salicin | Salicin [boundary] ⇌ Salicin [cytosol] | several | - | - | -
t_Sorbitol | Sorbitol [boundary] ⇌ Sorbitol [cytosol] | several | - | - | -
t_Spermidine | Spermidine [boundary] ⇌ Spermidine [cytosol] | several | - | - | -
t_Sucrose | Sucrose [boundary] ⇌ Sucrose [cytosol] | several | - | - | -
t_Taurine | Taurine [boundary] ⇌ Taurine [cytosol] | several | - | - | -
t_Thiamin | Thiamin [boundary] ⇌ Thiamin [cytosol] | several | - | - | -
t_Thymidine | Thymidine [boundary] ⇌ Thymidine [cytosol] | several | - | - | -
t_Thyminose | Thyminose [boundary] ⇌ Thyminose [cytosol] | several | - | - | -
t_TRHL | TRHL [boundary] ⇌ TRHL [cytosol] | several | - | - | -
t_Uracil | Uracil [boundary] ⇌ Uracil [cytosol] | several | - | - | -
t_Uridine | Uridine [boundary] ⇌ Uridine [cytosol] | several | - | - | -
t_Ursin | Ursin [boundary] ⇌ Ursin [cytosol] | several | - | - | -
t_Mn2+ | Mn2+ [boundary] ⇌ Mn2+ [cytosol] | several | - | - | -
t_Formaldehyde | Formaldehyde [boundary] ⇌ Formaldehyde [cytosol] | several | - | - | -
t_Fumarate | Fumarate [boundary] ⇌ Fumarate [cytosol] | several | - | - | -
t_Oxidized glutathione | Oxidized glutathione [boundary] ⇌ Oxidized glutathione [cytosol] | several | - | - | -
t_Adenine | Adenine [boundary] ⇌ Adenine [cytosol] | several | - | - | -
t_Nicotinamide | Nicotinamide [boundary] ⇌ Nicotinamide [cytosol] | several | - | - | -
t_Co2+ | Co2+ [boundary] ⇌ Co2+ [cytosol] | several | - | - | -
t_D-Arabinose | D-Arabinose [boundary] ⇌ D-Arabinose [cytosol] | several | - | - | -
t_D-Glutamate | D-Glutamate [boundary] ⇌ D-Glutamate [cytosol] | several | - | - | -
t_Nitrate | Nitrate [boundary] ⇌ Nitrate [cytosol] | several | - | - | -
t_Chorismate | Chorismate [boundary] ⇌ Chorismate [cytosol] | several | - | - | -
t_Folate | Folate [boundary] ⇌ Folate [cytosol] | several | - | - | -
t_N-Acetyl-D-mannosamine | N-Acetyl-D-mannosamine [boundary] ⇌ N-Acetyl-D-mannosamine [cytosol] | several | - | - | -
t_Siroheme | Siroheme [boundary] ⇌ Siroheme [cytosol] | several | - | - | -
t_Selenate | Selenate [boundary] ⇌ Selenate [cytosol] | several | - | - | -
t_Menaquinone 7 | Menaquinone 7 [boundary] ⇌ Menaquinone 7 [cytosol] | several | - | - | -
NADH dehydrogenase (menaquinone-7 & 4 protons) | NADH [cytosol] + 5 H+ [cytosol] + Menaquinone 7 [cytosol] → NAD [cytosol] + mql7 [cytosol] + 4 H+ [extracellularC] | several | 1.6.5.3 | - | -
NADH dehydrogenase (Menaquinone 7 & 2 protons) | NADH [cytosol] + 3 H+ [cytosol] + Menaquinone 7 [cytosol] → NAD [cytosol] + mql7 [cytosol] + 2 H+ [extracellularC] | several | - | - | -
t_2-Demethylmenaquinone 8 | 2-Demethylmenaquinone 8 [boundary] ⇌ 2-Demethylmenaquinone 8 [cytosol] | several | - | - | -
NADH dehydrogenase (demethylmenaquinone-8 & 3 protons) (periplasm) | NADH [cytosol] + 2-Demethylmenaquinone 8 [cytosol] + H+ [extracellularC] → NAD [cytosol] + 2-Demethylmenaquinol 8 [cytosol] | several | 1.6.5.3 | - | -
NADH dehydrogenase (demethylmenaquinone-8 & 2.8 protons) | NADH [cytosol] + 3.8 H+ [cytosol] + 2-Demethylmenaquinone 8 [cytosol] → NAD [cytosol] + 2-Demethylmenaquinol 8 [cytosol] + 2.8 H+ [extracellularC] | several | 1.6.5.3 | - | -
t_Menaquinone 8 | Menaquinone 8 [boundary] ⇌ Menaquinone 8 [cytosol] | several | - | - | -
NADH dehydrogenase (menaquinone-8 & 3 protons) (periplasm) | NADH [cytosol] + 4 H+ [cytosol] + Menaquinone 8 [cytosol] → NAD [cytosol] + Menaquinol 8 [cytosol] + 3 H+ [extracellularC] | several | 1.6.5.3 | - | -
NADH dehydrogenase (menaquinone-8 & 2 protons) | NADH [cytosol] + 3 H+ [cytosol] + Menaquinone 8 [cytosol] → NAD [cytosol] + Menaquinol 8 [cytosol] + 2 H+ [extracellularC] | several | 1.6.5.3 | - | -
t_Ubiquinone-8 | Ubiquinone-8 [boundary] ⇌ Ubiquinone-8 [cytosol] | several | - | - | -
t_2-Oxobutyrate | 2-Oxobutyrate [boundary] ⇌ 2-Oxobutyrate [cytosol] | several | - | - | -
t_3MOP | 3MOP [boundary] ⇌ 3MOP [cytosol] | several | - | - | -
t_ABEE | ABEE [boundary] ⇌ ABEE [cytosol] | several | - | - | -
t_Neu5Ac | Neu5Ac [boundary] ⇌ Neu5Ac [cytosol] | several | - | - | -
t_Glycerol-3-phosphate | Glycerol-3-phosphate [boundary] ⇌ Glycerol-3-phosphate [cytosol] | several | - | - | -
t_H+ | H+ [boundary] ⇌ H+ [cytosol] | several | - | - | -
t_indol | indol [boundary] ⇌ indol [cytosol] | several | - | - | -
t_Nicotinamide ribonucleotide | Nicotinamide ribonucleotide [boundary] ⇌ Nicotinamide ribonucleotide [cytosol] | several | - | - | -
t_PAN | PAN [boundary] ⇌ PAN [cytosol] | several | - | - | -
t_Pyridoxal phosphate | Pyridoxal phosphate [boundary] ⇌ Pyridoxal phosphate [cytosol] | several | - | - | -
t_Zn2+ | Zn2+ [boundary] ⇌ Zn2+ [cytosol] | several | - | - | -
t_1,2-Diacyl-sn-glycerol dioctadecanoyl | 1,2-Diacyl-sn-glycerol dioctadecanoyl [boundary] ⇌ 1,2-Diacyl-sn-glycerol dioctadecanoyl [cytosol] | several | - | - | -
t_meso-2,6-Diaminopimelate | meso-2,6-Diaminopimelate [boundary] ⇌ meso-2,6-Diaminopimelate [cytosol] | several | - | - | -
t_L-Serine | L-Serine [boundary] ⇌ L-Serine [cytosol] | several | - | - | -
t_D-Fructose | D-Fructose [boundary] ⇌ D-Fructose [cytosol] | several | - | - | -
t_D-Mannose | D-Mannose [boundary] ⇌ D-Mannose [cytosol] | several | - | - | -
t_Oxalate | Oxalate [boundary] ⇌ Oxalate [cytosol] | several | - | - | -
t_D-Mannitol | D-Mannitol [boundary] ⇌ D-Mannitol [cytosol] | several | - | - | -
t_beta D-Galactose | beta D-Galactose [boundary] ⇌ beta D-Galactose [cytosol] | several | - | - | -
t_L-Fucose | L-Fucose [boundary] ⇌ L-Fucose [cytosol] | several | - | - | -
t_Starch | Starch [boundary] ⇌ Starch [cytosol] | several | - | - | -
t_octanoate | octanoate [boundary] ⇌ octanoate [cytosol] | several | - | - | -
t_Melibiose | Melibiose [boundary] ⇌ Melibiose [cytosol] | several | - | - | -
t_Amylose | Amylose [boundary] ⇌ Amylose [cytosol] | several | - | - | -
t_Raffinose_Melitose | Melitose [boundary] ⇌ Melitose [cytosol] | several | - | - | -
t_Isovaleric_acid | Isovaleric acid [boundary] ⇌ Isovaleric acid [cytosol] | several | - | - | -
t_H2O2 | H2O2 [boundary] ⇌ H2O2 [cytosol] | several | - | - | -
t_Nitric_oxide | NO [boundary] ⇌ NO [cytosol] | several | - | - | -
NADH dehydrogenase (ubiquinone-8 & 3 protons) (periplasm) | NADH [cytosol] + 4 H+ [cytosol] + Ubiquinone-8 [cytosol] → NAD [cytosol] + Ubiquinol-8 [cytosol] + 3 H+ [extracellularC] | several | 1.6.5.3 | - | -
NADH:ubiquinone oxidoreductase | QH2 [cytosol] → Q [cytosol] + 2 H+ [extracellularC] | several | 1.6.5.3, 1.6.99.3 | - | -
NADH dehydrogenase (ubiquinone-8 & 4 protons) | NADH [cytosol] + 5 H+ [cytosol] + Ubiquinone-8 [cytosol] → NAD [cytosol] + Ubiquinol-8 [cytosol] + 4 H+ [extracellularC] | several | 1.6.5.3 | - | -
NADH dehydrogenase (methylmenaquinone-7 & 4 protons) | NADH [cytosol] + 5 H+ [cytosol] + methylmenaquinone 7 [cytosol] → NAD [cytosol] + methymenaquinol 7 [cytosol] + 4 H+ [extracellularC] | several | 1.6.5.3 | - | -
NADH dehydrogenase (ubiquinone-8 & 3.5 protons) | NADH [cytosol] + 4.5 H+ [cytosol] + Ubiquinone-8 [cytosol] → NAD [cytosol] + Ubiquinol-8 [cytosol] + 3.5 H+ [extracellularC] | several | 1.6.5.3 | - | -
t_Sulfite | Sulfite [boundary] ⇌ Sulfite [cytosol] | several | - | - | -

Subsystem: Transport